Carbohydrates and related molecules in an organism or community that the file does not name
Subsystem of SRR9205608.asm1 (Gibbons-Lab/2021_microbiome_course_data), a genome-scale metabolic model of an organism or community that the file does not name. It holds 10 reactions and 9 genes.
The model file names no subsystems; reactions are grouped by the subsystem or pathway that their identifiers have in BiGG, VMH, KEGG or MetaCyc, so a group may be only a fragment of its pathway.

reaction | equation | compartment | EC | gene rule | PMID
ARABRr: Arabinose reductase | L-Arabinose + H+ + NADPH <=> L Arabinitol + NADP+ | cytosol | 1.1.1.2, 1.1.1.21 | k141_123_128 | -
GALCTD_1: Galactarate dehydratase | D Galactarate => 5 Dehydro 4 deoxy D glucarate + H2O | cytosol | 4.2.1.42 | k141_104_53 | -
GLCRAL_1: 5 dehydro 4 deoxyglucarate aldolase | 5 Dehydro 4 deoxy D glucarate => 2 Hydroxy 3 oxopropanoate + Pyruvate | cytosol | 4.1.2.20 | - | -
HOXPRx: 2 hydroxy 3 oxopropionate reductase  NAD | (R)-Glycerate + NAD+ <=> 2 Hydroxy 3 oxopropanoate + H+ + NADH | cytosol | 1.1.1.60 | - | -
GLXCBL: Glyoxalate carboligase | 2 Glyoxylate + H+ => 2 Hydroxy 3 oxopropanoate + CO2 | cytosol | 4.1.1.47 | k141_36_5 | -
GNKr: Gluconokinase | ATP + D Gluconate <=> 6-Phospho-D-gluconate + ADP + H+ | cytosol | 2.7.1.12 | k141_89_39 | -
INSCR: Inositol catabolic reactions  lumped | 2-Inosose + ATP => ADP + Dihydroxyacetone phosphate + 2 H+ + Malonate semialdehyde | cytosol | - | k141_36_5 and k141_95_60 and k141_9_23 | -
LAAF: Alpha N arabinofuranosidase | Alpha L Arabinan + 3 H2O => 3 L-Arabinose | extracellular space | - | k141_92_90 | -
PGMT_B: B phosphoglucomutase | Beta D glucose 6 phosphate <=> Beta D Glucose 1 phosphate | cytosol | 5.4.2.6 | k141_37_241 | -
SUCD5_BS: Succinate dehydrogenase | FADH2 [cytosol] + 2 H+ [extracellular space] + Menaquinone 7 [cytosol] => FAD [cytosol] + 2 H+ [cytosol] + Menaquinol 7 [cytosol] | several | - | k141_134_65 | -